Glycerophospholipid metabolism in Ruminococcaceae nov ERR1022336
Subsystem of AGORA2 Ruminococcaceae nov ERR1022336, a genome-scale metabolic model of Ruminococcaceae nov ERR1022336, version 2.01. It holds 120 reactions and 14 genes.

1. 14-methyl-hexa-decanoyl-ACP[acyl-carrier-protein] transferase, EC 2.3.1.180
   14-methyl-hexa-decanoyl-ACP + CoA <=> acyl carrier protein + fa12coa,Anteiso-C17:0 CoA Anteisoheptadecanoyl-CoA  (cytosol)
   Genes: ERR1022336.contigs.RAST.CDS.2745
   MetaNetX MNXR53361

2. 2-methylbutanoyl-CoA[acyl-carrier-protein] transferase, EC 2.3.1.180
   2-methylbutanoyl-CoA(4-) + acyl carrier protein <=> 2-methylbutanoyl-ACP,2-methylbutyryl-ACP + CoA  (cytosol)
   Genes: ERR1022336.contigs.RAST.CDS.2745
   MetaNetX MNXR53357

3. 12-methyl-tetra-decanoyl-ACP[acyl-carrier-protein] transferase, EC 2.3.1.180
   12-methyl-tetra-decanoyl-ACP + CoA <=> acyl carrier protein + fa4coa,Anteiso-C15:0 CoA Anteisopentadecanoyl-CoA  (cytosol)
   Genes: ERR1022336.contigs.RAST.CDS.2745
   MetaNetX MNXR53360

4. 2-methylpropionyl-CoA[acyl-carrier-protein] transferase, EC 2.3.1.180
   acyl carrier protein + isobutyryl-CoA(4-) <=> 2-methylpropionyl-ACP,isobutyryl-ACP + CoA  (cytosol)
   Genes: ERR1022336.contigs.RAST.CDS.2745
   MetaNetX MNXR53359

5. 14-methyl-pentadecanoyl-ACP[acyl-carrier-protein] transferase, EC 2.3.1.180
   14-methyl-pentadecanoyl-ACP + CoA <=> acyl carrier protein + fa6coa,Iso-C16:0 CoA Isohexadecanoyl-CoA  (cytosol)
   Genes: ERR1022336.contigs.RAST.CDS.2745
   MetaNetX MNXR53365

6. 15-methyl-hexa-decanoyl-ACP[acyl-carrier-protein] transferase, EC 2.3.1.180
   15-methyl-hexa-decanoyl-ACP + CoA <=> acyl carrier protein + fa11coa, Iso-C17:0 CoA Isoheptadecanoyl-CoA  (cytosol)
   Genes: ERR1022336.contigs.RAST.CDS.2745
   MetaNetX MNXR53363

7. 13-methyl-tetra-decanoyl-ACP[acyl-carrier-protein] transferase, EC 2.3.1.180
   13-methyl-tetra-decanoyl-ACP + CoA <=> acyl carrier protein + fa3coa,Iso-C15:0 CoA Isopentadecanoyl-CoA  (cytosol)
   Genes: ERR1022336.contigs.RAST.CDS.2745
   MetaNetX MNXR53362

8. 12-methyl-tridecanoyl-ACP[acyl-carrier-protein] transferase, EC 2.3.1.180
   12-methyl-tridecanoyl-ACP + CoA <=> acyl carrier protein + fa1coa,Iso-C14:0 CoA Isotetradecanoyl-CoA  (cytosol)
   Genes: ERR1022336.contigs.RAST.CDS.2745
   MetaNetX MNXR53364

9. 3-methylbutanoyl-CoA[acyl-carrier-protein] transferase, EC 2.3.1.180
   acyl carrier protein + Isovaleryl-CoA <=> 3-methylbutanoyl-ACP,isovaleryl-ACP + CoA  (cytosol)
   Genes: ERR1022336.contigs.RAST.CDS.2745
   MetaNetX MNXR53358

10. hexadecanoyl-ACP[acyl-carrier-protein] transferase, EC 2.3.1.180
   CoA + Palmitoyl-ACP (n-C16:0ACP) <=> acyl carrier protein + Palmitoyl-CoA (n-C16:0CoA)  (cytosol)
   Genes: ERR1022336.contigs.RAST.CDS.2745
   MetaNetX MNXR78083

11. stearyl-ACP[acyl-carrier-protein] transferase, EC 2.3.1.180
   CoA + Octadecanoyl-ACP (n-C18:0ACP) <=> acyl carrier protein + Stearoyl-CoA (n-C18:0CoA)  (cytosol)
   Genes: ERR1022336.contigs.RAST.CDS.2745
   MetaNetX MNXR53368

12. tetradecanoyl-ACP[acyl-carrier-protein] transferase, EC 2.3.1.180
   CoA + Myristoyl-ACP (n-C14:0ACP) <=> acyl carrier protein + Tetradecanoyl-CoA (n-C14:0CoA)  (cytosol)
   Genes: ERR1022336.contigs.RAST.CDS.2745
   MetaNetX MNXR53366

13. isotetradecanoyl-glycerol-3-phosphate O-acyltransferase, EC 2.3.1.15
   Glycerol 3-phosphate + H+ + fa1coa,Iso-C14:0 CoA Isotetradecanoyl-CoA => 1-isotetradecanoyl-sn-glycerol 3-phosphate (12-methyl-tridecanoyl, iso-C14) + CoA  (cytosol)
   Genes: ERR1022336.contigs.RAST.CDS.2592 and ERR1022336.contigs.RAST.CDS.840
   MetaNetX MNXR28664

14. isopentadecanoyl-glycerol-3-phosphate O-acyltransferase, EC 2.3.1.15
   Glycerol 3-phosphate + H+ + fa3coa,Iso-C15:0 CoA Isopentadecanoyl-CoA => 1-isopentadecanoyl-sn-glycerol 3-phosphate (13-methyl-tetradecanoyl, iso-C15) + CoA  (cytosol)
   Genes: ERR1022336.contigs.RAST.CDS.2592 and ERR1022336.contigs.RAST.CDS.840
   MetaNetX MNXR28665

15. isoheptadecanoyl-1-acylglycerol-3-phosphate O-acyltransferase, EC 2.3.1.51
   1-isoheptadecanoyl-sn-glycerol 3-phosphate (15-methyl-hexadecanoyl, iso-C17) + fa11coa, Iso-C17:0 CoA Isoheptadecanoyl-CoA => CoA + 1,2-diisoheptadecanoyl-sn-glycerol 3-phosphate (15-methyl-hexadecanoyl, iso-C17)  (cytosol)
   MetaNetX MNXR28672

16. isoheptadecanoyl-phosphatidate cytidylyltransferase, EC 2.7.7.41
   CTP + H+ + 1,2-diisoheptadecanoyl-sn-glycerol 3-phosphate (15-methyl-hexadecanoyl, iso-C17) => CDP-1,2-diisoheptadecanoylglycerol (15-methyl-hexadecanoyl, iso-C17) + Diphosphate  (cytosol)
   Genes: ERR1022336.contigs.RAST.CDS.1867
   MetaNetX MNXR80501

17. isoheptadecanoyl-CDPdiacylglycerolsn-glycerol-3-phosphate 3-phosphatidyltransferase, EC 2.7.8.5
   CDP-1,2-diisoheptadecanoylglycerol (15-methyl-hexadecanoyl, iso-C17) + Glycerol 3-phosphate => CMP + H+ + Phosphatidylglycerophosphate (15-methyl-hexadecanoyl, iso-C17)  (cytosol)
   Genes: ERR1022336.contigs.RAST.CDS.1522
   MetaNetX MNXR28716

18. isoheptadecanoyl-Phosphatidylglycerophosphate phosphohydrolase, EC 3.1.3.27
   H2O + Phosphatidylglycerophosphate (15-methyl-hexadecanoyl, iso-C17) => Phosphatidylglycerol (15-methyl-hexadecanoyl, iso-C17) + phosphate  (cytosol)
   MetaNetX MNXR28722

19. isoheptadecanoyl-cardiolipin synthase, EC 2.7.8.-
   2 Phosphatidylglycerol (15-methyl-hexadecanoyl, iso-C17) <=> cardiolipin (15-methyl-hexadecanoyl, iso-C17) + Glycerol  (cytosol)
   Genes: ERR1022336.contigs.RAST.CDS.1664 or ERR1022336.contigs.RAST.CDS.2039
   MetaNetX MNXR80556

20. myristoyl-cardiolipin synthase, EC 2.7.8.-
   2 Phosphatidylglycerol (ditetradecanoyl, n-C14:0) <=> cardiolipin (tetratetradecanoyl, n-C14:0) + Glycerol  (cytosol)
   Genes: ERR1022336.contigs.RAST.CDS.2039 or ERR1022336.contigs.RAST.CDS.1664
   MetaNetX MNXR94338

21. palmitoyl-cardiolipin synthase, EC 2.7.8.-
   2 Phosphatidylglycerol (dihexadecanoyl, n-C16:0) <=> cardiolipin (tetrahexadecanoyl, n-C16:0) + Glycerol  (cytosol)
   Genes: ERR1022336.contigs.RAST.CDS.2039 or ERR1022336.contigs.RAST.CDS.1664
   MetaNetX MNXR80553

22. stearoyl-cardiolipin synthase, EC 2.7.8.-
   2 Phosphatidylglycerol (dioctadecanoyl, n-C18:0) <=> cardiolipin (tetraoctadecanoyl, n-C18:0) + Glycerol  (cytosol)
   Genes: ERR1022336.contigs.RAST.CDS.1664 or ERR1022336.contigs.RAST.CDS.2039
   MetaNetX MNXR80555

23. anteisopentadecanoyl-cardiolipin synthase, EC 2.7.8.-
   2 Phosphatidylglycerol (12-methyl-tetradecanoyl, anteiso-C15) <=> cardiolipin (12-methyl-tetradecanoyl, anteiso-C15) + Glycerol  (cytosol)
   Genes: ERR1022336.contigs.RAST.CDS.2039 or ERR1022336.contigs.RAST.CDS.1664
   MetaNetX MNXR80560

24. anteisoheptadecanoyl-cardiolipin synthase, EC 2.7.8.-
   2 Phosphatidylglycerol (14-methyl-hexadecanoyl, anteiso-C17) <=> cardiolipin (14-methyl-hexadecanoyl, anteiso-C17) + Glycerol  (cytosol)
   Genes: ERR1022336.contigs.RAST.CDS.2039 or ERR1022336.contigs.RAST.CDS.1664
   MetaNetX MNXR80557

25. isotetradecanoyl-cardiolipin synthase, EC 2.7.8.-
   2 Phosphatidylglycerol (12-methyltridecanoyl, iso-C14) <=> cardiolipin (12-methyl-tridecanoyl, iso-C14) + Glycerol  (cytosol)
   Genes: ERR1022336.contigs.RAST.CDS.2039 or ERR1022336.contigs.RAST.CDS.1664
   MetaNetX MNXR80558

26. isopentadecanoyl-cardiolipin synthase, EC 2.7.8.-
   2 Phosphatidylglycerol (13-methyltetradecanoyl, iso-C15) <=> cardiolipin (13-methyl-tetradecanoyl, iso-C15) + Glycerol  (cytosol)
   Genes: ERR1022336.contigs.RAST.CDS.2039 or ERR1022336.contigs.RAST.CDS.1664
   MetaNetX MNXR80559

27. isohexadecanoyl-cardiolipin synthase, EC 2.7.8.-
   2 Phosphatidylglycerol (14-methylpentadecanoyl, iso-C16) <=> cardiolipin (14-methyl-pentadecanoyl, iso-C16) + Glycerol  (cytosol)
   Genes: ERR1022336.contigs.RAST.CDS.2039 or ERR1022336.contigs.RAST.CDS.1664
   MetaNetX MNXR80561

28. Glycerol Kinase, EC 2.7.1.30
   ATP + Glycerol => ADP + Glycerol 3-phosphate + H+  (cytosol)
   Genes: ERR1022336.contigs.RAST.CDS.986 or ERR1022336.contigs.RAST.CDS.2496
   Rhea 21647; KEGG R00847; MetaNetX MNXR100348

29. glycerol-3-phosphate acyltransferase (C12:0), EC 2.3.1.15
   Dodecanoyl-ACP (n-C12:0ACP) + Glycerol 3-phosphate => 1-acyl-sn-glycerol 3-phosphate(2-) + acyl carrier protein  (cytosol)
   Genes: ERR1022336.contigs.RAST.CDS.840 and ERR1022336.contigs.RAST.CDS.2592
   MetaNetX MNXR55513

30. Lysophospholipase L1 (2-acylglycerophosphotidate, n-C12:0), EC 3.1.1.5
   1-acyl-sn-glycerol 3-phosphate(2-) + H2O => laurate + Glycerol 3-phosphate + H+  (cytosol)
   Genes: ERR1022336.contigs.RAST.CDS.997
   MetaNetX MNXR3269

31. glycerol-3-phosphate acyltransferase (C14:0), EC 2.3.1.15
   Glycerol 3-phosphate + Myristoyl-ACP (n-C14:0ACP) => 1-tetradecanoyl-sn-glycerol 3-phosphate + acyl carrier protein  (cytosol)
   Genes: ERR1022336.contigs.RAST.CDS.2592 and ERR1022336.contigs.RAST.CDS.840
   MetaNetX MNXR69065

32. Lysophospholipase L1 (2-acylglycerophosphotidate, n-C14:0), EC 3.1.1.5
   1-tetradecanoyl-sn-glycerol 3-phosphate + H2O => Glycerol 3-phosphate + H+ + tetradecanoate (n-C14:0)  (cytosol)
   Genes: ERR1022336.contigs.RAST.CDS.997
   MetaNetX MNXR3270

33. glycerol-3-phosphate acyltransferase (C14:1), EC 2.3.1.15
   Glycerol 3-phosphate + cis-tetradec-7-enoyl-[acyl-carrier protein] (n-C14:1) => 1-tetradec-7-enoyl-sn-glycerol 3-phosphate + acyl carrier protein  (cytosol)
   Genes: ERR1022336.contigs.RAST.CDS.840 and ERR1022336.contigs.RAST.CDS.2592
   MetaNetX MNXR69066

34. Lysophospholipase L1 (2-acylglycerophosphotidate, n-C14:1), EC 3.1.1.5
   1-tetradec-7-enoyl-sn-glycerol 3-phosphate + H2O => Glycerol 3-phosphate + H+ + tetradecenoate (n-C14:1)  (cytosol)
   Genes: ERR1022336.contigs.RAST.CDS.997
   MetaNetX MNXR69333

35. glycerol-3-phosphate acyltransferase (C16:0), EC 2.3.1.15
   Glycerol 3-phosphate + Palmitoyl-ACP (n-C16:0ACP) => 1-hexadecanoyl-sn-glycerol 3-phosphate + acyl carrier protein  (cytosol)
   Genes: ERR1022336.contigs.RAST.CDS.840 and ERR1022336.contigs.RAST.CDS.2592
   MetaNetX MNXR69067

36. Lysophospholipase L1 (2-acylglycerophosphotidate, n-C16:0), EC 3.1.1.5
   1-hexadecanoyl-sn-glycerol 3-phosphate + H2O => Glycerol 3-phosphate + H+ + Hexadecanoate (n-C16:0)  (cytosol)
   Genes: ERR1022336.contigs.RAST.CDS.997
   MetaNetX MNXR69334

37. glycerol-3-phosphate acyltransferase (C16:1), EC 2.3.1.15
   Glycerol 3-phosphate + cis-hexadec-9-enoyl-[acyl-carrier protein] (n-C16:1) => 1-hexadec-9-enoyl-sn-glycerol 3-phosphate + acyl carrier protein  (cytosol)
   Genes: ERR1022336.contigs.RAST.CDS.840 and ERR1022336.contigs.RAST.CDS.2592
   MetaNetX MNXR82925

38. Lysophospholipase L1 (2-acylglycerophosphotidate, n-C16:1), EC 3.1.1.5
   1-hexadec-9-enoyl-sn-glycerol 3-phosphate + H2O => Glycerol 3-phosphate + H+ + Hexadecenoate (n-C16:1)  (cytosol)
   Genes: ERR1022336.contigs.RAST.CDS.997
   MetaNetX MNXR80380

39. glycerol-3-phosphate acyltransferase (C18:0), EC 2.3.1.15
   Glycerol 3-phosphate + Octadecanoyl-ACP (n-C18:0ACP) => 1-octadecanoyl-sn-glycerol 3-phosphate + acyl carrier protein  (cytosol)
   Genes: ERR1022336.contigs.RAST.CDS.2592 and ERR1022336.contigs.RAST.CDS.840
   MetaNetX MNXR82926

40. 1-octadecanoyl-sn-glycerol 3-phosphate O-acyltransferase (n-C18:0), EC 2.3.1.51
   1-octadecanoyl-sn-glycerol 3-phosphate + Octadecanoyl-ACP (n-C18:0ACP) => acyl carrier protein + 1,2-dioctadecanoyl-sn-glycerol 3-phosphate  (cytosol)
   MetaNetX MNXR81586

41. CDP-diacylglycerol synthetase (n-C18:0), EC 2.7.7.41
   CTP + H+ + 1,2-dioctadecanoyl-sn-glycerol 3-phosphate => CDP-1,2-dioctadecanoylglycerol + Diphosphate  (cytosol)
   Genes: ERR1022336.contigs.RAST.CDS.1867
   MetaNetX MNXR82154

42. Phosphatidylglycerol synthase (n-C18:0), EC 2.7.8.5
   CDP-1,2-dioctadecanoylglycerol + Glycerol 3-phosphate => CMP + H+ + Phosphatidylglycerophosphate (dioctadecanoyl, n-C18:0)  (cytosol)
   Genes: ERR1022336.contigs.RAST.CDS.1522
   MetaNetX MNXR69698

43. phosphatidylglycerol phosphate phosphatase (n-C18:0), EC 3.1.3.27
   H2O + Phosphatidylglycerophosphate (dioctadecanoyl, n-C18:0) => Phosphatidylglycerol (dioctadecanoyl, n-C18:0) + phosphate  (cytosol)
   MetaNetX MNXR69686

44. Phosphatidylserine syntase (n-C18:0), EC 2.7.8.8
   CDP-1,2-dioctadecanoylglycerol + L-serine => CMP + H+ + phosphatidylserine (dioctadecanoyl, n-C18:0)  (cytosol)
   MetaNetX MNXR69817

45. Phosphatidylserine decarboxylase (n-C18:0), EC 4.1.1.65
   H+ + phosphatidylserine (dioctadecanoyl, n-C18:0) => CO2 + phosphatidylethanolamine (dioctadecanoyl, n-C18:0)  (cytosol)
   MetaNetX MNXR69806

46. Lysophospholipase L1 (2-acylglycerophosphotidate, n-C18:0), EC 3.1.1.5
   1-octadecanoyl-sn-glycerol 3-phosphate + H2O => Glycerol 3-phosphate + H+ + octadecanoate (n-C18:0)  (cytosol)
   Genes: ERR1022336.contigs.RAST.CDS.997
   MetaNetX MNXR69336

47. glycerol-3-phosphate acyltransferase (C18:1), EC 2.3.1.15
   Glycerol 3-phosphate + cis-octadec-11-enoyl-[acyl-carrier protein] (n-C18:1) => 1-octadec-11-enoyl-sn-glycerol 3-phosphate + acyl carrier protein  (cytosol)
   Genes: ERR1022336.contigs.RAST.CDS.2592 and ERR1022336.contigs.RAST.CDS.840
   MetaNetX MNXR82928

48. Lysophospholipase L1 (2-acylglycerophosphotidate, n-C18:1), EC 3.1.1.5
   1-octadec-11-enoyl-sn-glycerol 3-phosphate + H2O => Glycerol 3-phosphate + H+ + octadecenoate (n-C18:1)  (cytosol)
   Genes: ERR1022336.contigs.RAST.CDS.997
   MetaNetX MNXR69337

49. anteisopentadecanoyl-glycerol-3-phosphate O-acyltransferase, EC 2.3.1.15
   fa4coa,Anteiso-C15:0 CoA Anteisopentadecanoyl-CoA + Glycerol 3-phosphate + H+ => 1-anteisopentadecanoyl-sn-glycerol 3-phosphate (12-methyl-tetradecanoyl, anteiso-C15) + CoA  (cytosol)
   Genes: ERR1022336.contigs.RAST.CDS.840 and ERR1022336.contigs.RAST.CDS.2592
   MetaNetX MNXR28666

50. anteisoheptadecanoyl-glycerol-3-phosphate O-acyltransferase, EC 2.3.1.15
   fa12coa,Anteiso-C17:0 CoA Anteisoheptadecanoyl-CoA + Glycerol 3-phosphate => 1-anteisoheptadecanoyl-sn-glycerol 3-phosphate (14-methyl-hexadecanoyl, anteiso-C17) + CoA  (cytosol)
   Genes: ERR1022336.contigs.RAST.CDS.2592 and ERR1022336.contigs.RAST.CDS.840
   MetaNetX MNXR28663

51. anteisoheptadecanoyl-1-acylglycerol-3-phosphate O-acyltransferase, EC 2.3.1.51
   1-anteisoheptadecanoyl-sn-glycerol 3-phosphate (14-methyl-hexadecanoyl, anteiso-C17) + fa12coa,Anteiso-C17:0 CoA Anteisoheptadecanoyl-CoA => CoA + 1,2-dianteisoheptadecanoyl-sn-glycerol 3-phosphate (14-methyl-hexadecanoyl, anteiso-C17)  (cytosol)
   MetaNetX MNXR28671

52. anteisoheptadecanoyl-phosphatidate cytidylyltransferase, EC 2.7.7.41
   CTP + H+ + 1,2-dianteisoheptadecanoyl-sn-glycerol 3-phosphate (14-methyl-hexadecanoyl, anteiso-C17) => CDP-1,2-dianteisoheptadecanoylglycerol (14-methyl-hexadecanoyl, anteiso-C17) + Diphosphate  (cytosol)
   Genes: ERR1022336.contigs.RAST.CDS.1867
   MetaNetX MNXR80502

53. anteisoheptadecanoyl-CDPdiacylglycerolsn-glycerol-3-phosphate 3-phosphatidyltransferase, EC 2.7.8.5
   CDP-1,2-dianteisoheptadecanoylglycerol (14-methyl-hexadecanoyl, anteiso-C17) + Glycerol 3-phosphate => CMP + H+ + Phosphatidylglycerophosphate (14-methyl-hexadecanoyl, anteiso-C17)  (cytosol)
   Genes: ERR1022336.contigs.RAST.CDS.1522
   MetaNetX MNXR28717

54. anteisoheptadecanoyl-Phosphatidylglycerophosphate phosphohydrolase, EC 3.1.3.27
   H2O + Phosphatidylglycerophosphate (14-methyl-hexadecanoyl, anteiso-C17) => Phosphatidylglycerol (14-methyl-hexadecanoyl, anteiso-C17) + phosphate  (cytosol)
   MetaNetX MNXR28723

55. anteisoheptadecanoyl-CDPdiacylglycerol-serine O-phosphatidyltransferase, EC 2.7.8.8
   CDP-1,2-dianteisoheptadecanoylglycerol (14-methyl-hexadecanoyl, anteiso-C17) + L-serine => CMP + H+ + Phosphatidylserine (14-methyl-hexadecanoyl, anteiso-C17)  (cytosol)
   MetaNetX MNXR28684

56. anteisoheptadecanoyl-phosphatidylserine decarboxylase, EC 4.1.1.65
   H+ + Phosphatidylserine (14-methyl-hexadecanoyl, anteiso-C17) => CO2 + Phosphatidylethanolamine (14-methyl-hexadecanoyl, anteiso-C17)  (cytosol)
   MetaNetX MNXR28690

57. isohexadecanoyl-glycerol-3-phosphate O-acyltransferase, EC 2.3.1.15
   Glycerol 3-phosphate + H+ + fa6coa,Iso-C16:0 CoA Isohexadecanoyl-CoA => 1-isohexadecanoyl-sn-glycerol 3-phosphate (14-methyl-pentadecanoyl, iso-C16) + CoA  (cytosol)
   Genes: ERR1022336.contigs.RAST.CDS.2592 and ERR1022336.contigs.RAST.CDS.840
   MetaNetX MNXR28667

58. isoheptadecanoyl-glycerol-3-phosphate O-acyltransferase, EC 2.3.1.15
   Glycerol 3-phosphate + fa11coa, Iso-C17:0 CoA Isoheptadecanoyl-CoA => 1-isoheptadecanoyl-sn-glycerol 3-phosphate (15-methyl-hexadecanoyl, iso-C17) + CoA  (cytosol)
   Genes: ERR1022336.contigs.RAST.CDS.840 and ERR1022336.contigs.RAST.CDS.2592
   MetaNetX MNXR28662

59. glycerol-3-phosphate cytidylyltransferase, EC 2.7.7.39
   CTP + Glycerol 3-phosphate + H+ => CDPglycerol + Diphosphate  (cytosol)
   MetaNetX MNXR99874

60. Glycerol-3-Phosphate Dehydrogenase (NAD), EC 1.1.1.94
   Glycerol 3-phosphate + NAD+ <=> Dihydroxyacetone phosphate + H+ + NADH  (cytosol)
   Genes: ERR1022336.contigs.RAST.CDS.841
   MetaNetX MNXR2438

61. Alkaline Phosphatase, EC 3.1.3.1
   Dihydroxyacetone phosphate + H2O => glycerone + phosphate  (cytosol)
   Genes: ERR1022336.contigs.RAST.CDS.2044
   MetaNetX MNXR662

62. dihydroxyacetone kinase, EC 2.7.1.29
   ATP + glycerone => ADP + Dihydroxyacetone phosphate + H+  (cytosol)
   Genes: ERR1022336.contigs.RAST.CDS.652 or ERR1022336.contigs.RAST.CDS.2374
   MetaNetX MNXR1537

63. glycerol-3-phosphate dehydrogenase (NADP), EC 1.1.1.94
   Glycerol 3-phosphate + NADP+ => Dihydroxyacetone phosphate + H+ + NADPH  (cytosol)
   Genes: ERR1022336.contigs.RAST.CDS.841
   Rhea 11099; KEGG R00844; MetaNetX MNXR99877

64. Phosphatidylglycerol synthase (n-C12:0), EC 2.7.8.5
   CDP-1,2-didodecanoylglycerol + Glycerol 3-phosphate => CMP + H+ + Phosphatidylglycerophosphate (didodecanoyl, n-C12:0)  (cytosol)
   Genes: ERR1022336.contigs.RAST.CDS.1522
   MetaNetX MNXR69692

65. Phosphatidylglycerol synthase (n-C14:0), EC 2.7.8.5
   CDP-1,2-ditetradecanoylglycerol + Glycerol 3-phosphate => CMP + H+ + Phosphatidylglycerophosphate (ditetradecanoyl, n-C14:0)  (cytosol)
   Genes: ERR1022336.contigs.RAST.CDS.1522
   MetaNetX MNXR69693

66. Phosphatidylglycerol synthase (n-C14:1), EC 2.7.8.5
   CDP-1,2-ditetradec-7-enoylglycerol + Glycerol 3-phosphate => CMP + H+ + Phosphatidylglycerophosphate (ditetradec-7-enoyl, n-C14:1)  (cytosol)
   Genes: ERR1022336.contigs.RAST.CDS.1522
   MetaNetX MNXR69694

67. Phosphatidylglycerol synthase (n-C16:0), EC 2.7.8.5
   CDP-1,2-dihexadecanoylglycerol + Glycerol 3-phosphate => CMP + H+ + Phosphatidylglycerophosphate (dihexadecanoyl, n-C16:0)  (cytosol)
   Genes: ERR1022336.contigs.RAST.CDS.1522
   MetaNetX MNXR69695

68. Phosphatidylglycerol synthase (n-C16:1), EC 2.7.8.5
   CDP-1,2-dihexadec-9-enoylglycerol + Glycerol 3-phosphate => CMP + H+ + Phosphatidylglycerophosphate (dihexadec-9-enoyl, n-C16:1)  (cytosol)
   Genes: ERR1022336.contigs.RAST.CDS.1522
   MetaNetX MNXR69697

69. Phosphatidylglycerol synthase (n-C18:1), EC 2.7.8.5
   CDP-1,2-dioctadec-11-enoylglycerol + Glycerol 3-phosphate => CMP + H+ + Phosphatidylglycerophosphate (dioctadec-11-enoyl, n-C18:1)  (cytosol)
   Genes: ERR1022336.contigs.RAST.CDS.1522
   MetaNetX MNXR69699

70. anteisopentadecanoyl-CDPdiacylglycerolsn-glycerol-3-phosphate 3-phosphatidyltransferase, EC 2.7.8.5
   CDP-1,2-dianteisopentadecanoylglycerol (12-methyl-tetradecanoyl, anteiso-C15) + Glycerol 3-phosphate => CMP + H+ + Phosphatidylglycerophosphate (12-methyl-tetradecanoyl, anteiso-C15)  (cytosol)
   Genes: ERR1022336.contigs.RAST.CDS.1522
   MetaNetX MNXR28720

71. isotetradecanoyl-CDPdiacylglycerolsn-glycerol-3-phosphate 3-phosphatidyltransferase, EC 2.7.8.5
   CDP-1,2-diisotetradecanoylglycerol (12-methyl-tridecanoyl, iso-C14) + Glycerol 3-phosphate => CMP + H+ + Phosphatidylglycerophosphate (12-methyltridecanoyl, iso-C14)  (cytosol)
   Genes: ERR1022336.contigs.RAST.CDS.1522
   MetaNetX MNXR28718

72. isopentadecanoyl-CDPdiacylglycerolsn-glycerol-3-phosphate 3-phosphatidyltransferase, EC 2.7.8.5
   CDP-1,2-diisopentadecanoylglycerol (13-methyl-tetradecanoyl, iso-C15) + Glycerol 3-phosphate => CMP + H+ + Phosphatidylglycerophosphate (13-methyltetradecanoyl, iso-C15)  (cytosol)
   Genes: ERR1022336.contigs.RAST.CDS.1522
   MetaNetX MNXR28719

73. isohexadecanoyl-CDPdiacylglycerolsn-glycerol-3-phosphate 3-phosphatidyltransferase, EC 2.7.8.5
   CDP-1,2-diisohexadecanoylglycerol (14-methyl-pentadecanoyl, iso-C16) + Glycerol 3-phosphate => CMP + H+ + Phosphatidylglycerophosphate (14-methylpentadecanoyl, iso-C16)  (cytosol)
   Genes: ERR1022336.contigs.RAST.CDS.1522
   MetaNetX MNXR28721

74. isoheptadecanoyl-CDPdiacylglycerol-serine O-phosphatidyltransferase, EC 2.7.8.8
   CDP-1,2-diisoheptadecanoylglycerol (15-methyl-hexadecanoyl, iso-C17) + L-serine => CMP + H+ + Phosphatidylserine (15-methyl-hexadecanoyl, iso-C17)  (cytosol)
   MetaNetX MNXR28683

75. isoheptadecanoyl-phosphatidylserine decarboxylase, EC 4.1.1.65
   H+ + Phosphatidylserine (15-methyl-hexadecanoyl, iso-C17) => CO2 + Phosphatidylethanolamine (15-methyl-hexadecanoyl, iso-C17)  (cytosol)
   MetaNetX MNXR28689

76. CDP-diacylglycerol synthetase (n-C12:0), EC 2.7.7.41
   CTP + H+ + 1,2-didodecanoyl-sn-glycerol 3-phosphate => CDP-1,2-didodecanoylglycerol + Diphosphate  (cytosol)
   Genes: ERR1022336.contigs.RAST.CDS.1867
   MetaNetX MNXR68647

77. CDP-diacylglycerol synthetase (n-C14:0), EC 2.7.7.41
   CTP + H+ + 1,2-ditetradecanoyl-sn-glycerol 3-phosphate => CDP-1,2-ditetradecanoylglycerol + Diphosphate  (cytosol)
   Genes: ERR1022336.contigs.RAST.CDS.1867
   MetaNetX MNXR82152

78. CDP-diacylglycerol synthetase (n-C14:1), EC 2.7.7.41
   CTP + H+ + 1,2-ditetradec-7-enoyl-sn-glycerol 3-phosphate => CDP-1,2-ditetradec-7-enoylglycerol + Diphosphate  (cytosol)
   Genes: ERR1022336.contigs.RAST.CDS.1867
   MetaNetX MNXR68649

79. CDP-diacylglycerol synthetase (n-C16:0), EC 2.7.7.41
   CTP + H+ + 1,2-dihexadecanoyl-sn-glycerol 3-phosphate => CDP-1,2-dihexadecanoylglycerol + Diphosphate  (cytosol)
   Genes: ERR1022336.contigs.RAST.CDS.1867
   MetaNetX MNXR82153

80. CDP-diacylglycerol synthetase (n-C16:1), EC 2.7.7.41
   CTP + H+ + 1,2-dihexadec-9-enoyl-sn-glycerol 3-phosphate => CDP-1,2-dihexadec-9-enoylglycerol + Diphosphate  (cytosol)
   Genes: ERR1022336.contigs.RAST.CDS.1867
   MetaNetX MNXR68652

81. CDP-diacylglycerol synthetase (n-C18:1), EC 2.7.7.41
   CTP + H+ + 1,2-dioctadec-11-enoyl-sn-glycerol 3-phosphate => CDP-1,2-dioctadec-11-enoylglycerol + Diphosphate  (cytosol)
   Genes: ERR1022336.contigs.RAST.CDS.1867
   MetaNetX MNXR68654

82. anteisopentadecanoyl-phosphatidate cytidylyltransferase, EC 2.7.7.41
   CTP + H+ + 1,2-dianteisopentadecanoyl-sn-glycerol 3-phosphate (12-methyl-tetradecanoyl, anteiso-C15) => CDP-1,2-dianteisopentadecanoylglycerol (12-methyl-tetradecanoyl, anteiso-C15) + Diphosphate  (cytosol)
   Genes: ERR1022336.contigs.RAST.CDS.1867
   MetaNetX MNXR80505

83. isotetradecanoyl-phosphatidate cytidylyltransferase, EC 2.7.7.41
   CTP + H+ + 1,2-diisotetradecanoyl-sn-glycerol 3-phosphate (12-methyl-tridecanoyl, iso-C14) => CDP-1,2-diisotetradecanoylglycerol (12-methyl-tridecanoyl, iso-C14) + Diphosphate  (cytosol)
   Genes: ERR1022336.contigs.RAST.CDS.1867
   MetaNetX MNXR80503

84. isopentadecanoyl-phosphatidate cytidylyltransferase, EC 2.7.7.41
   CTP + H+ + 1,2-diisopentadecanoyl-sn-glycerol 3-phosphate (13-methyl-tetradecanoyl, iso-C15) => CDP-1,2-diisopentadecanoylglycerol (13-methyl-tetradecanoyl, iso-C15) + Diphosphate  (cytosol)
   Genes: ERR1022336.contigs.RAST.CDS.1867
   MetaNetX MNXR80504

85. isohexadecanoyl-phosphatidate cytidylyltransferase, EC 2.7.7.41
   CTP + H+ + 1,2-diisohexadecanoyl-sn-glycerol 3-phosphate (14-methyl-pentadecanoyl, iso-C16) => CDP-1,2-diisohexadecanoylglycerol (14-methyl-pentadecanoyl, iso-C16) + Diphosphate  (cytosol)
   Genes: ERR1022336.contigs.RAST.CDS.1867
   MetaNetX MNXR80506

86. Lysophospholipase L1 (2-acylglycerophosphoethanolamine, n-C12:0), EC 3.1.1.5
   1-Acyl-sn-glycero-3-phosphoethanolamine (n-C12:0) + H2O => laurate + sn-Glycero-3-phosphoethanolamine + H+  (cytosol)
   Genes: ERR1022336.contigs.RAST.CDS.997
   MetaNetX MNXR94194

87. Lysophospholipase L1 (2-acylglycerophosphoethanolamine, n-C14:0), EC 3.1.1.5
   1-Acyl-sn-glycero-3-phosphoethanolamine (n-C14:0) + H2O => sn-Glycero-3-phosphoethanolamine + H+ + tetradecanoate (n-C14:0)  (cytosol)
   Genes: ERR1022336.contigs.RAST.CDS.997
   MetaNetX MNXR3277

88. Lysophospholipase L1 (2-acylglycerophosphoethanolamine, n-C14:1), EC 3.1.1.5
   1-Acyl-sn-glycero-3-phosphoethanolamine (n-C14:1) + H2O => sn-Glycero-3-phosphoethanolamine + H+ + tetradecenoate (n-C14:1)  (cytosol)
   Genes: ERR1022336.contigs.RAST.CDS.997
   MetaNetX MNXR94195

89. Lysophospholipase L1 (2-acylglycerophosphoethanolamine, n-C16:0), EC 3.1.1.5
   1-Acyl-sn-glycero-3-phosphoethanolamine (n-C16:0) + H2O => sn-Glycero-3-phosphoethanolamine + H+ + Hexadecanoate (n-C16:0)  (cytosol)
   Genes: ERR1022336.contigs.RAST.CDS.997
   MetaNetX MNXR3279

90. Lysophospholipase L1 (2-acylglycerophosphoethanolamine, n-C16:1), EC 3.1.1.5
   1-Acyl-sn-glycero-3-phosphoethanolamine (n-C16:1) + H2O => sn-Glycero-3-phosphoethanolamine + H+ + Hexadecenoate (n-C16:1)  (cytosol)
   Genes: ERR1022336.contigs.RAST.CDS.997
   MetaNetX MNXR94196

91. Lysophospholipase L1 (2-acylglycerophosphoethanolamine, n-C18:0), EC 3.1.1.5
   1-Acyl-sn-glycero-3-phosphoethanolamine (n-C18:0) + H2O => sn-Glycero-3-phosphoethanolamine + H+ + octadecanoate (n-C18:0)  (cytosol)
   Genes: ERR1022336.contigs.RAST.CDS.997
   MetaNetX MNXR80382

92. Lysophospholipase L1 (2-acylglycerophosphoethanolamine, n-C18:1), EC 3.1.1.5
   1-Acyl-sn-glycero-3-phosphoethanolamine (n-C18:1) + H2O => sn-Glycero-3-phosphoethanolamine + H+ + octadecenoate (n-C18:1)  (cytosol)
   Genes: ERR1022336.contigs.RAST.CDS.997
   MetaNetX MNXR80383

93. Lysophospholipase L1 (2-acylglycerophosphoglycerol, n-C12:0), EC 3.1.1.5
   1-Acyl-sn-glycero-3-phosphoglycerol (n-C12:0) + H2O => laurate + Glycerophosphoglycerol + H+  (cytosol)
   Genes: ERR1022336.contigs.RAST.CDS.997
   MetaNetX MNXR94197

94. Lysophospholipase L1 (2-acylglycerophosphoglycerol, n-C14:0), EC 3.1.1.5
   1-Acyl-sn-glycero-3-phosphoglycerol (n-C14:0) + H2O => Glycerophosphoglycerol + H+ + tetradecanoate (n-C14:0)  (cytosol)
   Genes: ERR1022336.contigs.RAST.CDS.997
   MetaNetX MNXR94198

95. Lysophospholipase L1 (2-acylglycerophosphoglycerol, n-C14:1), EC 3.1.1.5
   1-Acyl-sn-glycero-3-phosphoglycerol (n-C14:1) + H2O => Glycerophosphoglycerol + H+ + tetradecenoate (n-C14:1)  (cytosol)
   Genes: ERR1022336.contigs.RAST.CDS.997
   MetaNetX MNXR94199

96. Lysophospholipase L1 (2-acylglycerophosphoglycerol, n-C16:0), EC 3.1.1.5
   1-Acyl-sn-glycero-3-phosphoglycerol (n-C16:0) + H2O => Glycerophosphoglycerol + H+ + Hexadecanoate (n-C16:0)  (cytosol)
   Genes: ERR1022336.contigs.RAST.CDS.997
   MetaNetX MNXR94200

97. Lysophospholipase L1 (2-acylglycerophosphoglycerol, n-C16:1), EC 3.1.1.5
   1-Acyl-sn-glycero-3-phosphoglycerol (n-C16:1) + H2O => Glycerophosphoglycerol + H+ + Hexadecenoate (n-C16:1)  (cytosol)
   Genes: ERR1022336.contigs.RAST.CDS.997
   MetaNetX MNXR94201

98. Lysophospholipase L1 (2-acylglycerophosphoglycerol, n-C18:0), EC 3.1.1.5
   1-Acyl-sn-glycero-3-phosphoglycerol (n-C18:0) + H2O => Glycerophosphoglycerol + H+ + octadecanoate (n-C18:0)  (cytosol)
   Genes: ERR1022336.contigs.RAST.CDS.997
   MetaNetX MNXR94202

99. Lysophospholipase L1 (2-acylglycerophosphoglycerol, n-C18:1), EC 3.1.1.5
   1-Acyl-sn-glycero-3-phosphoglycerol (n-C18:1) + H2O => Glycerophosphoglycerol + H+ + octadecenoate (n-C18:1)  (cytosol)
   Genes: ERR1022336.contigs.RAST.CDS.997
   MetaNetX MNXR69346

100. Lysophospholipase L2 (2-acylglycerophosphotidate, n-C12:0), EC 3.1.1.5
   2-dodecanoyl-sn-glycerol 3-phosphate + H2O => laurate + Glycerol 3-phosphate + 2 H+  (cytosol)
   Genes: ERR1022336.contigs.RAST.CDS.997
   MetaNetX MNXR69347

101. Lysophospholipase L2 (2-acylglycerophosphotidate, n-C14:0), EC 3.1.1.5
   2-tetradecanoyl-sn-glycerol 3-phosphate + H2O => Glycerol 3-phosphate + 2 H+ + tetradecanoate (n-C14:0)  (cytosol)
   Genes: ERR1022336.contigs.RAST.CDS.997
   MetaNetX MNXR69348

102. Lysophospholipase L2 (2-acylglycerophosphotidate, n-C14:1), EC 3.1.1.5
   2-tetradec-7-enoyl-sn-glycerol 3-phosphate + H2O => Glycerol 3-phosphate + 2 H+ + tetradecenoate (n-C14:1)  (cytosol)
   Genes: ERR1022336.contigs.RAST.CDS.997
   MetaNetX MNXR69349

103. Lysophospholipase L2 (2-acylglycerophosphotidate, n-C16:0), EC 3.1.1.5
   2-hexadecanoyl-sn-glycerol 3-phosphate + H2O => Glycerol 3-phosphate + 2 H+ + Hexadecanoate (n-C16:0)  (cytosol)
   Genes: ERR1022336.contigs.RAST.CDS.997
   MetaNetX MNXR83224

104. Lysophospholipase L2 (2-acylglycerophosphotidate, n-C16:1), EC 3.1.1.5
   2-hexadec-9-enoyl-sn-glycerol 3-phosphate + H2O => Glycerol 3-phosphate + 2 H+ + Hexadecenoate (n-C16:1)  (cytosol)
   Genes: ERR1022336.contigs.RAST.CDS.997
   MetaNetX MNXR80385

105. Lysophospholipase L2 (2-acylglycerophosphotidate, n-C18:0), EC 3.1.1.5
   2-octadecanoyl-sn-glycerol 3-phosphate + H2O => Glycerol 3-phosphate + 2 H+ + octadecanoate (n-C18:0)  (cytosol)
   Genes: ERR1022336.contigs.RAST.CDS.997
   MetaNetX MNXR83225

106. Lysophospholipase L2 (2-acylglycerophosphotidate, n-C18:1), EC 3.1.1.5
   2-octadec-11-enoyl-sn-glycerol 3-phosphate + H2O => Glycerol 3-phosphate + 2 H+ + octadecenoate (n-C18:1)  (cytosol)
   Genes: ERR1022336.contigs.RAST.CDS.997
   MetaNetX MNXR69352

107. Lysophospholipase L2 (2-acylglycerophosphoethanolamine, n-C12:0), EC 3.1.1.5
   2-Acyl-sn-glycero-3-phosphoethanolamine (n-C12:0) + H2O => laurate + sn-Glycero-3-phosphoethanolamine + H+  (cytosol)
   Genes: ERR1022336.contigs.RAST.CDS.997
   MetaNetX MNXR94217

108. Lysophospholipase L2 (2-acylglycerophosphoethanolamine, n-C14:0), EC 3.1.1.5
   2-Acyl-sn-glycero-3-phosphoethanolamine (n-C14:0) + H2O => sn-Glycero-3-phosphoethanolamine + H+ + tetradecanoate (n-C14:0)  (cytosol)
   Genes: ERR1022336.contigs.RAST.CDS.997
   MetaNetX MNXR3312

109. Lysophospholipase L2 (2-acylglycerophosphoethanolamine, n-C14:1), EC 3.1.1.5
   2-Acyl-sn-glycero-3-phosphoethanolamine (n-C14:1) + H2O => sn-Glycero-3-phosphoethanolamine + H+ + tetradecenoate (n-C14:1)  (cytosol)
   Genes: ERR1022336.contigs.RAST.CDS.997
   MetaNetX MNXR94218

110. Lysophospholipase L2 (2-acylglycerophosphoethanolamine, n-C16:0), EC 3.1.1.5
   2-Acyl-sn-glycero-3-phosphoethanolamine (n-C16:0) + H2O => sn-Glycero-3-phosphoethanolamine + H+ + Hexadecanoate (n-C16:0)  (cytosol)
   Genes: ERR1022336.contigs.RAST.CDS.997
   MetaNetX MNXR69370

111. Lysophospholipase L2 (2-acylglycerophosphoethanolamine, n-C16:1), EC 3.1.1.5
   2-Acyl-sn-glycero-3-phosphoethanolamine (n-C16:1) + H2O => sn-Glycero-3-phosphoethanolamine + H+ + Hexadecenoate (n-C16:1)  (cytosol)
   Genes: ERR1022336.contigs.RAST.CDS.997
   MetaNetX MNXR94219

112. Lysophospholipase L2 (2-acylglycerophosphoethanolamine, n-C18:0), EC 3.1.1.5
   2-Acyl-sn-glycero-3-phosphoethanolamine (n-C18:0) + H2O => sn-Glycero-3-phosphoethanolamine + H+ + octadecanoate (n-C18:0)  (cytosol)
   Genes: ERR1022336.contigs.RAST.CDS.997
   MetaNetX MNXR69371

113. Lysophospholipase L2 (2-acylglycerophosphoethanolamine, n-C18:1), EC 3.1.1.5
   2-Acyl-sn-glycero-3-phosphoethanolamine (n-C18:1) + H2O => sn-Glycero-3-phosphoethanolamine + H+ + octadecenoate (n-C18:1)  (cytosol)
   Genes: ERR1022336.contigs.RAST.CDS.997
   MetaNetX MNXR94220

114. Lysophospholipase L2 (2-acylglycerophosphoglycerol, n-C12:0), EC 3.1.1.5
   2-Acyl-sn-glycero-3-phosphoglycerol (n-C12:0) + H2O => laurate + Glycerophosphoglycerol + H+  (cytosol)
   Genes: ERR1022336.contigs.RAST.CDS.997
   MetaNetX MNXR94221

115. Lysophospholipase L2 (2-acylglycerophosphoglycerol, n-C14:0), EC 3.1.1.5
   2-Acyl-sn-glycero-3-phosphoglycerol (n-C14:0) + H2O => Glycerophosphoglycerol + H+ + tetradecanoate (n-C14:0)  (cytosol)
   Genes: ERR1022336.contigs.RAST.CDS.997
   MetaNetX MNXR94222

116. Lysophospholipase L2 (2-acylglycerophosphoglycerol, n-C14:1), EC 3.1.1.5
   2-Acyl-sn-glycero-3-phosphoglycerol (n-C14:1) + H2O => Glycerophosphoglycerol + H+ + tetradecenoate (n-C14:1)  (cytosol)
   Genes: ERR1022336.contigs.RAST.CDS.997
   MetaNetX MNXR94223

117. Lysophospholipase L2 (2-acylglycerophosphoglycerol, n-C16:0), EC 3.1.1.5
   2-Acyl-sn-glycero-3-phosphoglycerol (n-C16:0) + H2O => Glycerophosphoglycerol + H+ + Hexadecanoate (n-C16:0)  (cytosol)
   Genes: ERR1022336.contigs.RAST.CDS.997
   MetaNetX MNXR94224

118. Lysophospholipase L2 (2-acylglycerophosphoglycerol, n-C16:1), EC 3.1.1.5
   2-Acyl-sn-glycero-3-phosphoglycerol (n-C16:1) + H2O => Glycerophosphoglycerol + H+ + Hexadecenoate (n-C16:1)  (cytosol)
   Genes: ERR1022336.contigs.RAST.CDS.997
   MetaNetX MNXR94225

119. Lysophospholipase L2 (2-acylglycerophosphoglycerol, n-C18:0), EC 3.1.1.5
   2-Acyl-sn-glycero-3-phosphoglycerol (n-C18:0) + H2O => Glycerophosphoglycerol + H+ + octadecanoate (n-C18:0)  (cytosol)
   Genes: ERR1022336.contigs.RAST.CDS.997
   MetaNetX MNXR94226

120. Lysophospholipase L2 (2-acylglycerophosphoglycerol, n-C18:1), EC 3.1.1.5
   2-Acyl-sn-glycero-3-phosphoglycerol (n-C18:1) + H2O => Glycerophosphoglycerol + H+ + octadecenoate (n-C18:1)  (cytosol)
   Genes: ERR1022336.contigs.RAST.CDS.997
   MetaNetX MNXR94227